pentose phosphate pathway (partial) in an organism or community that the file does not name
Subsystem of filtered-Reactions.tbl (DriesClose/Validation-PaRMMoSaHN), a genome-scale metabolic model of an organism or community that the file does not name. It holds 9 reactions and 2 genes.

reaction | equation | compartment | EC | gene rule | PMID
D-Fructose 6-phosphate:D-glyceraldehyde-3-phosphate glycolaldehyde transferase | D-fructose-6-phosphate + Glyceraldehyde3-phosphate <=> D-Xylulose5-phosphate + D-Erythrose4-phosphate | cytosol | 2.2.1.1 | BCPNCO_04985 or BCPNCO_07055 | -
Sedoheptulose-7-phosphate:D-glyceraldehyde-3-phosphate glycolaldehyde transferase | Glyceraldehyde3-phosphate + Sedoheptulose7-phosphate <=> ribose-5-phosphate + D-Xylulose5-phosphate | cytosol | 2.2.1.1 | BCPNCO_04985 or BCPNCO_07055 | -
sedoheptulose-7-phosphate:D-glyceraldehyde-3-phosphate glycolaldehydetransferase | ribose-5-phosphate + Aminofructose 6-phosphate <=> Sedoheptulose7-phosphate + Iminoerythrose 4-phosphate | cytosol | 2.2.1.1 | BCPNCO_04985 or BCPNCO_07055 | -
D-Sedoheptulose-7-phosphate:thiamin diphosphate glycolaldehydetransferase | TPP + Sedoheptulose7-phosphate <=> ribose-5-phosphate + 2-(1,2-Dihydroxyethyl)-TPP | cytosol | 2.2.1.1 | BCPNCO_04985 or BCPNCO_07055 | -
D-xylulose-5-phosphate:thiamin diphosphate glycolaldehydetransferase | TPP + D-Xylulose5-phosphate <=> Glyceraldehyde3-phosphate + 2-(1,2-Dihydroxyethyl)-TPP | cytosol | 2.2.1.1 | BCPNCO_04985 or BCPNCO_07055 | -
Sedoheptulose-7-phosphate:D-glyceraldehyde-3-phosphate glycolaldehyde transferase | Glyceraldehyde3-phosphate + Sedoheptulose7-phosphate <=> D-Xylulose5-phosphate + alpha-D-Ribose 5-phosphate | cytosol | 2.2.1.1 | BCPNCO_04985 or BCPNCO_07055 | -
beta-D-Fructose 6-phosphate:D-glyceraldehyde-3-phosphate glycolaldehyde transferase | Glyceraldehyde3-phosphate + 6-O-phosphonato-beta-D-fructofuranose <=> D-Xylulose5-phosphate + D-Erythrose4-phosphate | cytosol | 2.2.1.1 | BCPNCO_04985 or BCPNCO_07055 | -
sedoheptulose-7-phosphate:D-glyceraldehyde-3-phosphate glycolaldehydetransferase | Aminofructose 6-phosphate + alpha-D-Ribose 5-phosphate <=> Sedoheptulose7-phosphate + Iminoerythrose 4-phosphate | cytosol | 2.2.1.1 | BCPNCO_04985 or BCPNCO_07055 | -
D-Sedoheptulose-7-phosphate:thiamin diphosphate glycolaldehydetransferase | TPP + Sedoheptulose7-phosphate <=> 2-(1,2-Dihydroxyethyl)-TPP + alpha-D-Ribose 5-phosphate | cytosol | 2.2.1.1 | BCPNCO_04985 or BCPNCO_07055 | -

Genes: BCPNCO_04985, BCPNCO_07055